KBase model GCF_000827005.1: Lipopolysaccharide biosynthesis
Organism: Streptomyces albus
18 reactions.
The model file names no subsystems; reactions are grouped by the subsystem or pathway that their identifiers have in BiGG, VMH, KEGG or MetaCyc, so a group may be only a fragment of its pathway.

- H2O + Phosphoenolpyruvate + D-Arabinose5-phosphate → Phosphate + 3-Deoxy-D-manno-octulosonate8-phosphate in the cytosol. phosphoenolpyruvate:D-arabinose-5-phosphate C-(1-carboxyvinyl)transferase (phosphate-hydrolysing, 2-carboxy-2-oxoethyl-forming) (EC 2.5.1.55, 4.1.2.16), no gene assigned.
- H2O + 3-Deoxy-D-manno-octulosonate8-phosphate → Phosphate + KDO in the cytosol. 3-Deoxy-D-manno-octulosonate-8-phosphate 8-phosphohydrolase (EC 3.1.3.45), no gene assigned.
- CTP + KDO → PPi + H+ + CMP-KDO in the cytosol. CTP:3-deoxy-D-manno-octulosonate cytidylyltransferase (EC 2.7.7.38), no gene assigned.
- CMP-KDO + Lipid IV(A) → CMP + H+ + KDO-lipid IV(A) in the cytosol. CMP-3-deoxy-D-manno-oct-2-ulosonate:lipid IVA 3-deoxy-D-manno-oct-2-ulosonate transferase (EC 2.4.99.12), no gene assigned.
- CMP-KDO + KDO-lipid IV(A) → CMP + H+ + kdo2-lipid iva in the cytosol. CMP-3-deoxy-D-manno-oct-2-ulosonate:(KDO)-lipid IVA 3-deoxy-D-manno-oct-2-ulosonate transferase (EC 2.4.99.13), no gene assigned.
- kdo2-lipid iva + Dodecanoyl-ACP → Lauroyl-KDO2-lipid IV(A) + ACP in the cytosol. Endotoxin Synthesis (lauroyl transferase) (EC 2.3.1.-, 2.3.1.241), no gene assigned.
- Lauroyl-KDO2-lipid IV(A) + Myristoyl-ACP → kdo2-lipid a + ACP in the cytosol. Endotoxin Synthesis (myristoyl transferase) (EC 2.3.1.-), no gene assigned.
- Sedoheptulose7-phosphate → D-Glycero-D-manno-heptose7-phosphate in the cytosol. D-glycero-beta-D-manno-heptose-7-phosphate aldose-ketose-isomerase (EC 5.3.1.28), no gene assigned.
- ATP + D-Glycero-D-manno-heptose7-phosphate → ADP + H+ + D-Glycero-D-manno-heptose1-7-bisphosphate in the cytosol. ATP:D-glycero-beta-D-manno-heptose 7-phosphate 1-phosphotransferase (EC 2.7.1.167), no gene assigned.
- H2O + D-Glycero-D-manno-heptose1-7-bisphosphate → Phosphate + D-Glycero-D-manno-heptose1-phosphate in the cytosol. D-glycero-beta-D-manno-heptose 1,7-bisphosphate 7-phosphohydrolase (EC 3.1.3.82), no gene assigned.
- ATP + D-Glycero-D-manno-heptose1-phosphate → PPi + ADP-D-glycero-D-manno-heptose in the cytosol. ATP:D-glycero-beta-D-manno-heptose 1-phosphate adenylyltransferase (EC 2.7.7.70), no gene assigned.
- ADP-D-glycero-D-manno-heptose → ADP-L-glycero-D-manno-heptose in the cytosol. ADP-D-glycero-D-manno-heptose 6-epimerase (EC 5.1.3.20), no gene assigned.
- UDP-N-acetylglucosamine + H+ + HMA → UDP-3-O-(beta-hydroxymyristoyl)-N-acetylglucosamine + ACP in the cytosol. (R)-3-Hydroxytetradecanoly-[acyl-carrier-protein]:UDP-N-acetyl-glucosamine 3-O-(3-hydroxytetradecanoyl)transferase (EC 2.3.1.129), no gene assigned.
- H2O + UDP-3-O-(beta-hydroxymyristoyl)-N-acetylglucosamine → Acetate + UDP-3-O-(beta-hydroxymyristoyl)-D-glucosamine in the cytosol. UDP-3-O-[(3R)-3-hydroxymyristoyl]-N-acetylglucosamine amidohydrolase (EC 3.5.1.108), no gene assigned.
- UDP-3-O-(beta-hydroxymyristoyl)-D-glucosamine + HMA → UDP-2,3-bis(3-hydroxytetradecanoyl)glucosamine + ACP in the cytosol. (3R)-3-hydroxymyristoyl-[acyl-carrier protein]:UDP-3-O-[(3R)-3-hydroxymyristoyl]-alpha-D-glucosamine N-acetyltransferase (EC 2.3.1.191), no gene assigned.
- UDP-2,3-bis(3-hydroxytetradecanoyl)glucosamine + Lipid X → UDP + Lipid A disaccharide in the cytosol. UDP-2,3-bis(3-hydroxytetradecanoyl)glucosamine:2,3-bis-(3-hydroxytetradecanoyl)-alpha-D-glucosaminyl-1-phosphate 2,3-bis(3-hydroxytetradecanoyl)-glucosaminyltransferase (EC 2.4.1.182), no gene assigned.
- ATP + Lipid A disaccharide → ADP + H+ + Lipid IV(A) in the cytosol. ATP:2,3,2',3'-tetrakis(3-hydroxytetradecanoyl)-D-glucosaminyl-beta-D-1,6-glucosaminyl-alpha-phosphate 4-O'-phosphotransferase (EC 2.7.1.130), no gene assigned.
- H2O + UDP-2,3-bis(3-hydroxytetradecanoyl)glucosamine → 2 H+ + UMP + Lipid X in the cytosol. UDP-2,3-bis[(3R)-3-hydroxymyristoyl]-alpha-D-glucosamine 2,3-bis[(3R)-3-hydroxymyristoyl]-beta-D-glucosaminyl 1-phosphate phosphohydrolase (EC 3.6.1.54), no gene assigned.